Transport, Outer Membrane in Lactobacillus acidipiscis ACA DC 1533
Subsystem of EMBL GEMs Lactobacillus acidipiscis ACA DC 1533, a genome-scale metabolic model of Lactobacillus acidipiscis ACA DC 1533. It holds 4 reactions and 1 gene.
The model file names no subsystems; reactions are grouped by the subsystem or pathway that their identifiers have in BiGG, VMH, KEGG or MetaCyc, so a group may be only a fragment of its pathway.

reaction | equation | compartment | EC | gene rule | PMID
2DHGLCNtex: Ketogluconate transport via diffusion  extracellular to periplasm | 2-Dehydro-D-gluconate [extracellular space] ⇌ 2-Dehydro-D-gluconate [periplasm] | several | - | - | -
BZALCtex: Benzyl alcohol transport via diffusion (extraorganism to periplasm) | Benzyl alcohol [periplasm] ⇌ Benzyl alcohol [extracellular space] | several | - | - | -
GUAtex: Guanine transport via diffusion (extracellular to periplasm) | Guanine [extracellular space] ⇌ Guanine [periplasm] | several | - | - | -
HPAtex: 4-hydroxyphenylacetate transport via diffusion (extracellular to periplasm) | 4-Hydroxyphenylacetate [extracellular space] ⇌ 4-Hydroxyphenylacetate [periplasm] | several | - | BQ5903_RS00380 [WP_079578345_1] | -